AGORA2 Streptococcus pneumoniae BS458: Thiamine metabolism
Organism: Streptococcus pneumoniae BS458
8 reactions and 11 genes.

1. thiazole phosphate synthesis (THZPSN)
   ATP + L-cysteine + 1-deoxy-D-xylulose 5-phosphate + L-tyrosine → 4-Hydroxy-benzyl alcohol + 4-Methyl-5-(2-phosphoethyl)-thiazole + L-alanine + AMP + CO2 + H2O + H+ + Diphosphate  (cytosol)
   Genes: unknown gene and CGSSPBS458_RS05550 and unknown genes

2. thiamine-phosphate diphosphorylase (TMPPP), EC 2.5.1.3
   2-Methyl-4-amino-5-hydroxymethylpyrimidine diphosphate + 4-Methyl-5-(2-phosphoethyl)-thiazole + H+ → Diphosphate + Thiamin monophosphate  (cytosol)
   Genes: CGSSPBS458_RS06975 or CGSSPBS458_RS07010

3. Thiamine-phosphate diphosphorylase (TMPPP_1)
   2-Methyl-4-amino-5-hydroxymethylpyrimidine diphosphate + 4-Methyl-5-[2-(phosphonooxy)ethyl]-1,3-thiazole-2-carboxylate + 2 H+ ⇌ CO2 + Diphosphate + Thiamin monophosphate  (cytosol)
   Genes: 512769.4.1466_5.peg or 512769.4.1473_5.peg

4. Thiamin Pyrophosphokinase (Ec 2.7.6.2) (TMDPK)
   ATP + Thiamin → AMP + H+ + Thiamine diphosphate  (cytosol)
   Genes: CGSSPBS458_RS01445

5. thiaminase (TMN), EC 3.5.99.2
   H2O + Thiamin → 4-Amino-5-hydroxymethyl-2-methylpyrimidine + 4-Methyl-5-(2-hydroxyethyl)-thiazole + H+  (cytosol)
   Genes: CGSSPBS458_RS06990

6. hydroxymethylpyrimidine kinase (ATP) (HMPK1), EC 2.7.1.49
   4-Amino-5-hydroxymethyl-2-methylpyrimidine + ATP → 4-Amino-2-methyl-5-phosphomethylpyrimidine + ADP + H+  (cytosol)
   Genes: CGSSPBS458_RS06970

7. phosphomethylpyrimidine kinase (PMPK), EC 2.7.4.7
   4-Amino-2-methyl-5-phosphomethylpyrimidine + ATP → 2-Methyl-4-amino-5-hydroxymethylpyrimidine diphosphate + ADP  (cytosol)
   Genes: 512769.4.1465_18.peg

8. hydroxyethylthiazole kinase (HETZK), EC 2.7.1.50
   4-Methyl-5-(2-hydroxyethyl)-thiazole + ATP → 4-Methyl-5-(2-phosphoethyl)-thiazole + ADP + H+  (cytosol)
   Genes: CGSSPBS458_RS06980 or CGSSPBS458_RS07015